Pyrimidine metabolism in Lactobacillus equicursoris DSM 19284 = JCM 14600 = CIP 110162
Subsystem of Lactobacillus equicursoris DSM 19284 = JCM 14600 = CIP 110162 (Tjmoutinho/Lactobacillus), a genome-scale metabolic model of Lactobacillus equicursoris DSM 19284 = JCM 14600 = CIP 110162. It holds 35 reactions and 34 genes.
The model file names no subsystems; reactions are grouped by the subsystem or pathway that their identifiers have in BiGG, VMH, KEGG or MetaCyc, so a group may be only a fragment of its pathway.

reaction | equation | compartment | EC | gene rule | PMID
rxn00364_c: ATP:CMP phosphotransferase | ATP + CMP + H+ <=> ADP + CDP | cytosol | 2.7.4.14, 2.7.4.25 | 1293597_._4_._peg_._1502 | -
rxn01219_c: ATP:dCMP phosphotransferase | ATP + H+ + dCMP <=> ADP + dCDP | cytosol | 2.7.4.14, 2.7.4.25 | 1293597_._4_._peg_._1502 | -
rxn01217_c: dCMP aminohydrolase | H2O + H+ + dCMP => NH3 + dUMP | cytosol | 3.5.4.12 | 1293597_._4_._peg_._1970 | -
rxn01518_c: ATP:deoxyuridine 5'-phosphotransferase | ATP + Deoxyuridine <=> ADP + H+ + dUMP | cytosol | 2.7.1.21 | 1293597_._4_._peg_._18 | -
rxn05059_c: dCTP aminohydrolase (dUMP-forming) | 2 H2O + dCTP <=> PPi + NH3 + H+ + dUMP | cytosol | 3.5.4.30 | 1293597_._4_._peg_._1916 | -
rxn01517_c: ATP:dUMP phosphotransferase | ATP + H+ + dUMP <=> ADP + dUDP | cytosol | 2.7.4.4, 2.7.4.9 | 1293597_._4_._peg_._696 | -
rxn01520_c: 5,10-Methylenetetrahydrofolate:dUMP C-methyltransferase | 5-10-Methylenetetrahydrofolate + dUMP => dTMP + Dihydrofolate | cytosol | 2.1.1.45 | 1293597_._4_._peg_._503 | -
rxn01143_c: ATP:thymidine 5'-phosphotransferase | ATP + Thymidine <=> ADP + H+ + dTMP | cytosol | 2.7.1.21 | 1293597_._4_._peg_._18 | -
rxn01513_c: ATP:dTMP phosphotransferase | ATP + H+ + dTMP <=> ADP + dTDP | cytosol | 2.7.4.12, 2.7.4.13, 2.7.4.9 | 1293597_._4_._peg_._900 | -
rxn01362_c: Orotidine-5'-phosphate:diphosphate phospho-alpha-D-ribosyl-transferase | PRPP + Orotate => PPi + H+ + Orotidylic acid | cytosol | 2.4.2.10 | 1293597_._4_._peg_._243 or 1293597_._4_._peg_._709 | -
rxn00710_c: orotidine-5'-phosphate carboxy-lyase (UMP-forming) | H+ + Orotidylic acid => CO2 + UMP | cytosol | 4.1.1.23 | 1293597_._4_._peg_._244 | -
rxn00713_c: GTP:uridine 5'-phosphotransferase | GTP + Uridine <=> GDP + H+ + UMP | cytosol | 2.7.1.48 | 1293597_._4_._peg_._1473 or 1293597_._4_._peg_._1474 | -
rxn00119_c: ATP:UMP phosphotransferase | ATP + H+ + UMP <=> ADP + UDP | cytosol | 2.7.4.14, 2.7.4.22, 2.7.4.4 | 1293597_._4_._peg_._836 or 1293597_._4_._peg_._696 | -
rxn00709_c: ATP:uridine 5'-phosphotransferase | ATP + Uridine <=> ADP + H+ + UMP | cytosol | 2.7.1.48 | 1293597_._4_._peg_._1473 or 1293597_._4_._peg_._1474 | -
rxn00715_c: ITP:uridine 5'-phosphotransferase | ITP + Uridine <=> H+ + IDP + UMP | cytosol | 2.7.1.48 | 1293597_._4_._peg_._1473 or 1293597_._4_._peg_._1474 | -
rxn00707_c: ITP:cytidine 5'-phosphotransferase | ITP + Cytidine <=> CMP + H+ + IDP | cytosol | 2.7.1.48 | 1293597_._4_._peg_._1502 | -
rxn01465_c: (S)-Dihydroorotate amidohydrolase | H2O + S-Dihydroorotate <=> H+ + N-Carbamoyl-L-aspartate | cytosol | 3.5.2.3 | 1293597_._4_._peg_._1292 | -
rxn00369_c: GTP:cytidine 5'-phosphotransferase | GTP + Cytidine <=> GDP + CMP + H+ | cytosol | 2.7.1.-, 2.7.1.48 | 1293597_._4_._peg_._1473 or 1293597_._4_._peg_._1474 | -
rxn02762_c: 2',3'-Cyclic CMP 3'-nucleotidohydrolase | H2O + 2',3'-Cyclic CMP => H+ + 3'-CMP | cytosol | 3.1.4.16 | 1293597_._4_._peg_._1522 | -
rxn02522_c: 2',3'-Cyclic UMP 3'-nucleotidohydrolase | H2O + 2',3'-Cyclic UMP => H+ + 3'-UMP | cytosol | 3.1.4.16 | 1293597_._4_._peg_._1522 | -
rxn00412_c: UTP:L-glutamine amido-ligase (ADP-forming) | H2O + ATP + L-Glutamine + UTP => ADP + Phosphate + L-Glutamate + CTP + 2 H+ | cytosol | 6.3.4.2 | 1293597_._4_._peg_._995 or 1293597_._4_._peg_._1487 | -
rxn05235_c: 2'-Deoxyuridine 5'-triphosphate:oxydized-thioredoxin 2'-oxidoreductase | CTP + trdrd => H2O + dCTP + trdox | cytosol | 1.17.4.2 | 1293597_._4_._peg_._1650 | -
rxn05289_c: NADPH:oxidized-thioredoxin oxidoreductase | NADPH + H+ + trdox <=> NADP + trdrd | cytosol | 1.6.4.5, 1.8.1.9 | 1293597_._4_._peg_._1450 or 1293597_._4_._peg_._94 | -
rxn05236_c: 2'-Deoxyuridine 5'-triphosphate:oxydized-thioredoxin 2'-oxidoreductase | UTP + trdrd => H2O + dUTP + trdox | cytosol | 1.17.4.2 | 1293597_._4_._peg_._1650 | -
rxn01519_c: dUTP nucleotidohydrolase | H2O + dUTP => PPi + 2 H+ + dUMP | cytosol | 3.6.1.19, 3.6.1.23 | 1293597_._4_._peg_._1695 or 1293597_._4_._peg_._120 | -
rxn00410_c: UTP:ammonia ligase(ADP-forming) | ATP + NH3 + UTP <=> ADP + Phosphate + CTP + 2 H+ | cytosol | 6.3.4.2 | 1293597_._4_._peg_._995 or 1293597_._4_._peg_._1487 | -
rxn00414_c: hydrogen-carbonate:L-glutamine amido-ligase (ADP-forming, carbamate-phosphorylating) | H2O + 2 ATP + L-Glutamine + H2CO3 => 2 ADP + Phosphate + L-Glutamate + 2 H+ + Carbamoylphosphate | cytosol | 6.3.5.5 | (1293597_._4_._peg_._1302 or 1293597_._4_._peg_._439) and (1293597_._4_._peg_._1303 or 1293597_._4_._peg_._438) | -
rxn01018_c: Carbamoyl-phosphate:L-aspartate carbamoyltransferase | L-Aspartate + Carbamoylphosphate => Phosphate + H+ + N-Carbamoyl-L-aspartate | cytosol | 2.1.3.2 | 1293597_._4_._peg_._1293 | -
rxn00365_c: ATP:cytidine 5'-phosphotransferase | ATP + Cytidine <=> ADP + CMP + H+ | cytosol | 2.7.1.-, 2.7.1.213, 2.7.1.48 | 1293597_._4_._peg_._1473 or 1293597_._4_._peg_._1474 | -
rxn00368_c: UTP:cytidine 5'-phosphotransferase | UTP + Cytidine <=> UDP + CMP + H+ | cytosol | 2.7.1.48 | 1293597_._4_._peg_._1473 or 1293597_._4_._peg_._1474 | -
rxn01800_c: Deoxycytidine aminohydrolase | H2O + H+ + Deoxycytidine => NH3 + Deoxyuridine | cytosol | 3.5.4.14, 3.5.4.5 | 1293597_._4_._peg_._1916 or 1293597_._4_._peg_._729 | -
rxn01368_c: Cytidine aminohydrolase | H2O + H+ + Cytidine => NH3 + Uridine | cytosol | 3.5.4.5 | 1293597_._4_._peg_._1916 or 1293597_._4_._peg_._729 | -
rxn01366_c: Uridine:phosphate alpha-D-ribosyltransferase | Phosphate + Uridine <=> Uracil + Ribose 1-phosphate | cytosol | 2.4.2.2, 2.4.2.3 | 1293597_._4_._peg_._1208 | -
rxn00776_c: uracil hydro-lyase (adding D-ribose 5-phosphate;pseudouridine-5'-phosphate-forming) | Uracil + ribose-5-phosphate => H2O + Pseudouridine 5'-phosphate | cytosol | 3.2.-.-, 4.2.1.70 | 1293597_._4_._peg_._1304 and 1293597_._4_._peg_._1505 and 1293597_._4_._peg_._313 | -
rxn00711_c: UMP:diphosphate phospho-alpha-D-ribosyltransferase | Uracil + PRPP => PPi + H+ + UMP | cytosol | 2.4.2.9 | 1293597_._4_._peg_._14 and 1293597_._4_._peg_._907 | -